De Novo Triacylglycerol Biosynthesis TG(20:0/22:5(4Z,7Z,10Z,13Z,16Z)/16:1(9Z)) (SMP0019321, PW020196)

Organism: Homo sapiens
Category: Metabolite Pathway / Metabolic

Summary:
A triglyceride (TG, triacylglycerol, TAG, or triacylglyceride) is an ester derived from glycerol and three fatty acids. Triglycerides are the main constituents of body fat in humans and other animals, as well as vegetable fat. They are also present in the blood to enable the bidirectional transference of adipose fat and blood glucose from the liver, and are a major component of human skin oils. (Wikipedia) De novo biosynthesis of triglycerides is also known as the phosphatidic acid pathway, and it is mainly associated with the liver and adipose tissue. All membrane-localized enzymes are coloured dark green in the image. First, dihydroxyacetone phosphate (or glycerone phosphate) from glycolysis is used by the cytosolic enzyme glycerol-3-phosphate dehydrogenase [NAD(+)] to synthesize sn-glycerol 3-phosphate. Second, the mitochondrial outer membrane enzyme glycerol-3-phosphate acyltransferase esterifies an acyl-group to the sn-1 position of sn-glycerol 3-phosphate to form 1-acyl-sn-glycerol 3-phosphate (lysophosphatidic acid or LPA). The next three steps are localized to the endoplasmic reticulum membrane. The enzyme 1-acyl-sn-glycerol-3-phosphate acyltransferase converts LPA into phosphatidic acid (1,2-diacyl-sn-glycerol 3-phosphate) by esterifying an acyl-group to the sn-2 position of the glycerol backbone. Next, magnesium-dependent phosphatidate phosphatase catalyzes the conversion of phosphatidic acid into diacylglycerol. Last, the enzyme diacylglycerol O-acyltransferase synthesizes triacylglycerol from diacylglycerol and a fatty acyl-CoA.

Reactions:
1. NADH + Dihydroxyacetone phosphate + Hydrogen Ion => NAD + Glycerol 3-phosphate; enzyme: Glycerol-3-phosphate dehydrogenase [NAD(+)], cytoplasmic (GPD1)
2. Eicosanoyl-CoA + Glycerol 3-phosphate => Coenzyme A + LPA(20:0/0:0); enzyme: Glycerol-3-phosphate acyltransferase 1, mitochondrial (GPAM)
3. LPA(20:0/0:0) + Osbondoyl-CoA => Coenzyme A + PA(20:0/22:5(4Z,7Z,10Z,13Z,16Z)); enzyme: 1-acyl-sn-glycerol-3-phosphate acyltransferase alpha (AGPAT1)
4. Water + PA(20:0/22:5(4Z,7Z,10Z,13Z,16Z)) => DG(20:0/22:5(4Z,7Z,10Z,13Z,16Z)/0:0) + Phosphate; enzyme: Phosphatidate phosphatase LPIN1 (LPIN1)
5. DG(20:0/22:5(4Z,7Z,10Z,13Z,16Z)/0:0) + Palmitoleyl-CoA => Coenzyme A + TG(20:0/22:5(4Z,7Z,10Z,13Z,16Z)/16:1(9Z)); enzyme: Diacylglycerol O-acyltransferase 1 (DGAT1)

Linked pathways:
Glycolysis via Dihydroxyacetone phosphate

Proteins:
Glycerol-3-phosphate acyltransferase 1, mitochondrial (GPAM, Q9HCL2); Glycerol-3-phosphate dehydrogenase [NAD(+)], cytoplasmic (GPD1, P21695); 1-acyl-sn-glycerol-3-phosphate acyltransferase alpha (AGPAT1, Q99943); Diacylglycerol O-acyltransferase 1 (DGAT1, O75907); Phosphatidate phosphatase LPIN1 (LPIN1, Q14693)

Metabolites:
Coenzyme A; DG(20:0/22:5(4Z,7Z,10Z,13Z,16Z)/0:0); Dihydroxyacetone phosphate; Eicosanoyl-CoA; Glycerol 3-phosphate; Hydrogen Ion; LPA(20:0/0:0); NAD; NADH; Osbondoyl-CoA; PA(20:0/22:5(4Z,7Z,10Z,13Z,16Z)); Palmitoleyl-CoA; Phosphate; TG(20:0/22:5(4Z,7Z,10Z,13Z,16Z)/16:1(9Z)); Water

References:
PMID 18238778, PMID 21873652, PMID 16214399, PMID 8944226, PMID 24549054, PMID 7772607, PMID 14702039, PMID 17974005